Methionine Metabolism in an organism or community that the file does not name
Subsystem of SRR9206320.asm1 (Gibbons-Lab/2021_microbiome_course_data), a genome-scale metabolic model of an organism or community that the file does not name. It holds 31 reactions and 21 genes.
The model file names no subsystems; reactions are grouped by the subsystem or pathway that their identifiers have in BiGG, VMH, KEGG or MetaCyc, so a group may be only a fragment of its pathway.

- 1,2-Dihydroxy-5-(methylthio)pent-1-en-3-one + O2 => 4-Methylthio-2-oxobutanoate + Formate + H+ in the cytosol. Acireductone dioxygenase (EC 1.13.11.54), no gene assigned.
- 4-Methylthio-2-oxobutanoate + L-Glutamate <=> 2-Oxoglutarate + H+ + L-Methionine in the cytosol. Methionine transaminase (EC 2.6.1.5, 2.6.1.57), encoded by k141_140_26.
- ATP + H2O + L-Methionine => S-Adenosyl-L-methionine + Phosphate + Diphosphate in the cytosol. Methionine adenosyltransferase (EC 2.5.1.6), encoded by k141_40_84.
- S-Adenosyl-L-methionine + Cytosine <=> 5-Methylcytosine + S-Adenosyl-L-homocysteine + H+ in the cytosol. Cytosine 5 methyltransferase (EC 2.1.1.37), encoded by k141_148_42.
- S-Adenosyl-L-homocysteine + H2O => Adenine + S-Ribosyl-L-homocysteine in the cytosol. S-adenosylhomocysteine nucleosidase (EC 3.2.2.9), encoded by k141_252_4.
- S-Ribosyl-L-homocysteine => 4,5-dihydroxy-2,3-pentanedione + L-Homocysteine in the cytosol. S-ribosylhomocysteine cleavage enzyme (EC 4.4.1.21), no gene assigned.
- ATP + 4,5-dihydroxy-2,3-pentanedione => ADP + (4S)-4-hydroxy-5-phosphonooxypentane-2,3-dione + H+ in the cytosol. Autoinducer-2 kinase, no gene assigned.
- (4S)-4-hydroxy-5-phosphonooxypentane-2,3-dione => 3-hydroxy-5-phosphonooxypentane-2,4-dione in the cytosol. Phospho-AI-2 isomerase, encoded by k141_222_33.
- CoA + 3-hydroxy-5-phosphonooxypentane-2,4-dione => Acetyl-CoA + Dihydroxyacetone phosphate in the cytosol. 3-hydroxy-2,4-pentadione 5-phosphate thiolase, encoded by k141_90_11.
- Acetyl-CoA + L-Homoserine => O Acetyl L homoserine + CoA in the cytosol. Homoserine O trans acetylase (EC 2.3.1.31), encoded by k141_140_30 or k141_223_47.
- O Acetyl L homoserine + Methanethiol => Acetate + H+ + L-Methionine in the cytosol. O acetylhomoserine  thiol  lyase (EC 2.5.1.49), encoded by k141_223_47 or (k141_223_47 and k141_53_71).
- Acetate + H+ + L-Homocysteine + Sulfite + Oxidized thioredoxin => O Acetyl L homoserine + Reduced thioredoxin + Thiosulfate in the cytosol. HCYSS2, encoded by k141_223_47.
- O Acetyl L homoserine + Hydrogen sulfide => Acetate + H+ + L-Homocysteine in the cytosol. O acetylhomoserine  thiol  lyase (EC 2.5.1.49), encoded by k141_223_47.
- O Acetyl L homoserine + L-Cysteine <=> Acetate + L-Cystathionine + H+ in the cytosol. Metb1 (rev) (EC 2.5.1.48), encoded by k141_223_47.
- L-Cystathionine + H2O => 2-Oxobutanoate + L-Cysteine + Ammonium in the cytosol. Cystathionine g lyase (EC 4.4.1.1), encoded by k141_116_34 or k141_223_47.
- L-Cysteine + O-Succinyl-L-homoserine => L-Cystathionine + H+ + Succinate in the cytosol. O-succinylhomoserine lyase (L-cysteine) (EC 2.5.1.48), encoded by k141_116_34 or k141_223_47.
- L-Cystathionine + H2O => L-Homocysteine + Ammonium + Pyruvate in the cytosol. Cystathionine b-lyase (EC 4.4.1.8), encoded by k141_116_33 or k141_116_34 or k141_149_86 or k141_223_47.
- S-Adenosyl-L-homocysteine + H2O <=> Adenosine + L-Homocysteine in the cytosol. Adenosylhomocysteinase (EC 3.3.1.1), encoded by k141_156_29.
- L-Homocysteine + L-Serine => L-Cystathionine + H2O in the cytosol. Cystathionine beta synthase (EC 4.2.1.22), encoded by k141_193_21.
- S-Adenosyl-L-methionine + L-Homocysteine => S-Adenosyl-L-homocysteine + H+ + L-Methionine in the cytosol. Homocysteine S-methyltransferase (EC 2.1.1.10), encoded by k141_167_25 or k141_177_46.
- H2O + L-Methionine => 2-Oxobutanoate + Methanethiol + Ammonium in the cytosol. Methionine g lyase (EC 4.4.1.11), encoded by k141_223_47.
- Hydrogen peroxide + L-Methionine => H2O + L-Methionine Sulfoxide in the cytosol. Methionine oxidation (spontaneous), spontaneous (no gene).
- L-Methionine Sulfoxide + Reduced thioredoxin => H2O + L-Methionine + Oxidized thioredoxin in the cytosol. L-methionine-S-oxide reductase (EC 1.8.4.13, 1.8.4.14), encoded by k141_167_6 or k141_221_30 or k141_82_47 or (k141_167_6 and k141_42_43) or (k141_221_30 and k141_82_47) or (k141_42_43 and k141_82_47).
- Hydrogen peroxide + L-Methionine => H2O + L-methionine-R-sulfoxide in the cytosol. Methionine oxidation 2 (spontaneous), spontaneous (no gene).
- L-methionine-R-sulfoxide + Reduced thioredoxin => H2O + L-Methionine + Oxidized thioredoxin in the cytosol. L-methionine-R-sulfoxide reductase (EC 1.8.4.14), encoded by k141_167_6 or k141_221_30 or k141_82_47 or (k141_167_6 and k141_42_43) or (k141_221_30 and k141_82_47) or (k141_42_43 and k141_82_47).
- L-Homocysteine + 5 Methyltetrahydropteroyltri L glutamate C25H36N8O12 <=> Tetrahydropteroyltri L glutamate C24H34N8O12 + L-Methionine in the cytosol. MS_1, encoded by k141_9_44.
- 5-Methyltetrahydrofolate + L-Homocysteine => H+ + L-Methionine + 5,6,7,8-Tetrahydrofolate in the cytosol. Methionine synthase (EC 2.1.1.13), encoded by k141_167_25.
- Hydrogen sulfide + O-Succinyl-L-homoserine <=> L-Homocysteine + Succinate + H+ in the cytosol. O succinylhomoserine lyase  H2S (EC 2.5.1.-, 2.5.1.48), encoded by k141_223_47.
- Hydrogen sulfide + O-Succinyl-L-homoserine <=> H+ + L-Homocysteine + Succinate in the cytosol. O-succinylhomoserine lyase (H2S) (EC 2.5.1.-, 2.5.1.48), encoded by k141_223_47.
- L-Homoserine + Succinyl-CoA => CoA + O-Succinyl-L-homoserine in the cytosol. Homoserine O-succinyltransferase (EC 2.3.1.46), encoded by k141_140_30.
- H2O + O-Succinyl-L-homoserine => 2-Oxobutanoate + H+ + Ammonium + Succinate in the cytosol. O succinylhomoserine lyase  elimination   reversible (EC 2.5.1.48, 4.2.99.9), encoded by k141_223_47.